Starch and sucrose metabolism in an organism or community that the file does not name
Subsystem of SRR9220104.asm1 (Gibbons-Lab/2021_microbiome_course_data), a genome-scale metabolic model of an organism or community that the file does not name. It holds 14 reactions and 15 genes.
The model file names no subsystems; reactions are grouped by the subsystem or pathway that their identifiers have in BiGG, VMH, KEGG or MetaCyc, so a group may be only a fragment of its pathway.

- Cellobiose 6 phosphate C12H21O14P + H2O → D-Glucose 6-phosphate + D-Glucose + 2 H+ in the cytosol. 6PHBG_2, encoded by k141_442_30 or k141_656_111.
- H2O + Alpha,alpha'-Trehalose 6-phosphate ⇌ D-Fructose + D-Glucose 6-phosphate in the cytosol. Beta-fructofuranosidase, encoded by k141_374_127.
- H2O + Maltose 6'-phosphate ⇌ D-Glucose 6-phosphate + D-Glucose in the cytosol. Maltose 6  phosphate glucosidase (EC 3.2.1.122), encoded by k141_374_127 or k141_656_111.
- Cellobiose + H2O ⇌ 2 D-Glucose in the cytosol. Beta-glucosidase (EC 3.2.1.21, 3.2.1.74), encoded by k141_442_449 or k141_605_3.
- 4 ADPglucose → 4 ADP + Glycogen 4 units linear glucan + 4 H+ in the cytosol. Glycogen synthase  ADPGlc   4 units, encoded by k141_335_90.
- Glycogen 4 units linear glucan → Branching glycogen 4 units in the cytosol. 1 4 alpha glucan branching enzyme  glyg4n   bglyg4n, encoded by k141_335_87.
- Branching glycogen 4 units + 4 Phosphate → 4 D-Glucose 1-phosphate in the cytosol. Glycogen phosphorylase  4 units, encoded by k141_335_91.
- Branching glycogen 4 units → Glycogen 4 units linear glucan in the cytosol. Glycogen debranching enzyme  bglyg4n   glyg4n, encoded by k141_335_88.
- Glycogen 4 units linear glucan + 4 Phosphate → 4 D-Glucose 1-phosphate in the cytosol. Glycogen phosphorylase  4 units, encoded by k141_335_91.
- Branching glycogen 4 units + H2O → Maltotetraose in the cytosol. Isoamylase, encoded by k141_335_88.
- H2O + Maltose → 2 D-Glucose in the cytosol. Alpha glucosidase (EC 3.2.1.20), encoded by k141_374_14 or k141_710_24 or k141_751_45.
- Maltose + Phosphate → Beta D Glucose 1 phosphate + D-Glucose in the cytosol. Maltose phosphorylase (EC 2.4.1.8), encoded by k141_440_106.
- Beta D Glucose 1 phosphate → D-Glucose 6-phosphate in the cytosol. PGMT_2, encoded by k141_440_105.
- Maltose + Phosphate → H2O + Maltose 6'-phosphate in the cytosol. MNXR86162, encoded by k141_605_339.